Fatty acid metabolism - Empidonax traillii (willow flycatcher) (part 2 of 2)
KEGG pathway etl01212
Organism: Empidonax traillii (willow flycatcher) (Eukaryotes > Animals > Birds > Passeriformes)
Derived from the reference map by orthology, which does not show that the pathway is active here.

[beta-Oxidation (module M00087, complete in this genome)]
Step 23: (S)-Hydroxyhexanoyl-CoA <=> 3-Oxohexanoyl-CoA. (S)-Hydroxyhexanoyl-CoA + NAD+ <=> 3-Oxohexanoyl-CoA + NADH + H+ (R04748, EC 1.1.1.211, 1.1.1.35). Catalysed by 3-hydroxyacyl-CoA dehydrogenase: HADH; enoyl-CoA hydratase / 3-hydroxyacyl-CoA dehydrogenase / 3,2-trans-enoyl-CoA isomerase: EHHADH; enoyl-CoA hydratase / long-chain 3-hydroxyacyl-CoA dehydrogenase: HADHA.
Step 24: 3-Oxohexanoyl-CoA <=> Butanoyl-CoA + Acetyl-CoA. Acetyl-CoA + Butanoyl-CoA <=> CoA + 3-Oxohexanoyl-CoA (R01177, EC 2.3.1.16, 2.3.1.9). Catalysed by acetyl-CoA C-acetyltransferase: ACAT2 (114059586), ACAT1 (114066135); acetyl-CoA acyltransferase 2: ACAA2; acetyl-CoA acyltransferase: HADHB; acetyl-CoA acyltransferase 1: ACAA1.
Step 25: Butanoyl-CoA <=> Crotonoyl-CoA. Butanoyl-CoA + FAD <=> FADH2 + Crotonoyl-CoA (R01175, EC 1.3.3.6, 1.3.8.1, 1.3.8.7). Catalysed by acyl-CoA oxidase: ACOX3, ACOX1; butyryl-CoA dehydrogenase: ACADS; acyl-CoA dehydrogenase: ACADM; short-chain 2-methylacyl-CoA dehydrogenase: ACADSB.
Step 26: Crotonoyl-CoA <=> (S)-3-Hydroxybutanoyl-CoA. (S)-3-Hydroxybutanoyl-CoA <=> Crotonoyl-CoA + H2O (R03026, EC 4.2.1.17). Catalysed by enoyl-CoA hydratase: ECHS1; enoyl-CoA hydratase / 3-hydroxyacyl-CoA dehydrogenase / 3,2-trans-enoyl-CoA isomerase: EHHADH; enoyl-CoA hydratase / long-chain 3-hydroxyacyl-CoA dehydrogenase: HADHA.
Step 27: (S)-3-Hydroxybutanoyl-CoA <=> Acetoacetyl-CoA. (S)-3-Hydroxybutanoyl-CoA + NAD+ <=> Acetoacetyl-CoA + NADH + H+ (R01975, EC 1.1.1.35). Catalysed by 3-hydroxyacyl-CoA dehydrogenase: HADH; enoyl-CoA hydratase / 3-hydroxyacyl-CoA dehydrogenase / 3,2-trans-enoyl-CoA isomerase: EHHADH.
Step 28: Acetoacetyl-CoA <=> Acetyl-CoA. 2 Acetyl-CoA <=> CoA + Acetoacetyl-CoA (R00238, EC 2.3.1.16, 2.3.1.9). Catalysed by acetyl-CoA C-acetyltransferase: ACAT2, ACAT1; acetyl-CoA acyltransferase 2: ACAA2; acetyl-CoA acyltransferase: HADHB; acetyl-CoA acyltransferase 1: ACAA1.

[Fatty acid elongation in mitochondria (module M00085, complete in this genome)]
Step 1: Acyl-CoA + Acetyl-CoA => 3-Oxoacyl-CoA. Acyl-CoA + Acetyl-CoA <=> CoA + 3-Oxoacyl-CoA (R00391, EC 2.3.1.16). Catalysed by acetyl-CoA acyltransferase 2: ACAA2; acetyl-CoA acyltransferase: HADHB.
Step 2: 3-Oxoacyl-CoA => (3S)-3-Hydroxyacyl-CoA. (3S)-3-Hydroxyacyl-CoA + NAD+ <=> 3-Oxoacyl-CoA + NADH + H+ (R01778, EC 1.1.1.211, 1.1.1.35). Catalysed by 3-hydroxyacyl-CoA dehydrogenase: HADH; enoyl-CoA hydratase / long-chain 3-hydroxyacyl-CoA dehydrogenase: HADHA.
Step 3: (3S)-3-Hydroxyacyl-CoA => trans-2,3-Dehydroacyl-CoA. (3S)-3-Hydroxyacyl-CoA <=> trans-2,3-Dehydroacyl-CoA + H2O (R02685, EC 4.2.1.17). Catalysed by enoyl-CoA hydratase: ECHS1; enoyl-CoA hydratase / long-chain 3-hydroxyacyl-CoA dehydrogenase: HADHA.
Step 4: trans-2,3-Dehydroacyl-CoA => Acyl-CoA. Acyl-CoA + NADP+ <=> trans-2,3-Dehydroacyl-CoA + NADPH + H+ (R07162, EC 1.3.1.38). Catalysed by mitochondrial enoyl-[acyl-carrier protein] reductase / trans-2-enoyl-CoA reductase: MECR.
Step 5: From the substrate of step 1: Butanoyl-CoA + Acetyl-CoA <=> 3-Oxohexanoyl-CoA. Reaction R01177 (ACAT2, ACAT1, ACAA2, HADHB, ACAA1), as in step 24 of module M00087.
Step 6: 3-Oxohexanoyl-CoA <=> (S)-Hydroxyhexanoyl-CoA. Reaction R04748 (HADH, EHHADH, HADHA), as in step 23 of module M00087.
Step 7: (S)-Hydroxyhexanoyl-CoA <=> trans-Hex-2-enoyl-CoA. Reaction R04749 (ECHS1, EHHADH, HADHA), as in step 22 of module M00087.
Step 8: trans-Hex-2-enoyl-CoA => Hexanoyl-CoA. trans-Hex-2-enoyl-CoA + NADPH + H+ <=> Hexanoyl-CoA + NADP+ (R06985, EC 1.3.1.38). Catalysed by mitochondrial enoyl-[acyl-carrier protein] reductase / trans-2-enoyl-CoA reductase: MECR.
Step 9: Hexanoyl-CoA + Acetyl-CoA <=> 3-Oxooctanoyl-CoA. Reaction R04747 (ACAA2, HADHB, ACAA1), as in step 20 of module M00087.
Step 10: 3-Oxooctanoyl-CoA <=> (S)-3-Hydroxyoctanoyl-CoA. Reaction R04745 (HADH, EHHADH, HADHA), as in step 19 of module M00087.
Step 11: (S)-3-Hydroxyoctanoyl-CoA <=> trans-Oct-2-enoyl-CoA. Reaction R04746 (ECHS1, EHHADH, HADHA), as in step 18 of module M00087.
Step 12: trans-Oct-2-enoyl-CoA => Octanoyl-CoA. Octanoyl-CoA + NADP+ <=> trans-Oct-2-enoyl-CoA + NADPH + H+ (R03776, EC 1.3.1.38). Catalysed by mitochondrial enoyl-[acyl-carrier protein] reductase / trans-2-enoyl-CoA reductase: MECR.
Step 13: Octanoyl-CoA + Acetyl-CoA <=> 3-Oxodecanoyl-CoA. Reaction R03778 (ACAA2, HADHB, ACAA1), as in step 16 of module M00087.
Step 14: 3-Oxodecanoyl-CoA <=> (S)-Hydroxydecanoyl-CoA. Reaction R04743 (HADH, EHHADH, HADHA), as in step 15 of module M00087.
Step 15: (S)-Hydroxydecanoyl-CoA <=> trans-Dec-2-enoyl-CoA. Reaction R04744 (ECHS1, EHHADH, HADHA), as in step 14 of module M00087.
Step 16: trans-Dec-2-enoyl-CoA => Decanoyl-CoA. Decanoyl-CoA + NADP+ <=> trans-Dec-2-enoyl-CoA + NADPH + H+ (R04753, EC 1.3.1.38). Catalysed by mitochondrial enoyl-[acyl-carrier protein] reductase / trans-2-enoyl-CoA reductase: MECR.
Step 17: Decanoyl-CoA + Acetyl-CoA <=> 3-Oxododecanoyl-CoA. Reaction R04742 (ACAA2, HADHB, ACAA1), as in step 12 of module M00087.
Step 18: 3-Oxododecanoyl-CoA <=> (S)-3-Hydroxydodecanoyl-CoA. Reaction R04741 (HADH, EHHADH, HADHA), as in step 11 of module M00087.
Step 19: (S)-3-Hydroxydodecanoyl-CoA <=> 2-trans-Dodecenoyl-CoA. Reaction R04170 (ECHS1, EHHADH, HADHA), as in step 10 of module M00087.
Step 20: 2-trans-Dodecenoyl-CoA => Lauroyl-CoA. Lauroyl-CoA + NADP+ <=> 2-trans-Dodecenoyl-CoA + NADPH + H+ (R03856, EC 1.3.1.38). Catalysed by mitochondrial enoyl-[acyl-carrier protein] reductase / trans-2-enoyl-CoA reductase: MECR.
Step 21: Lauroyl-CoA + Acetyl-CoA <=> 3-Oxotetradecanoyl-CoA. Reaction R03858 (ACAA2, HADHB, ACAA1), as in step 8 of module M00087.
Step 22: 3-Oxotetradecanoyl-CoA <=> (S)-3-Hydroxytetradecanoyl-CoA. Reaction R04739 (HADH, EHHADH, HADHA), as in step 7 of module M00087.
Step 23: (S)-3-Hydroxytetradecanoyl-CoA <=> trans-Tetradec-2-enoyl-CoA. Reaction R04740 (ECHS1, EHHADH, HADHA), as in step 6 of module M00087.
Step 24: trans-Tetradec-2-enoyl-CoA => Tetradecanoyl-CoA. Tetradecanoyl-CoA + NADP+ <=> trans-Tetradec-2-enoyl-CoA + NADPH + H+ (R03989, EC 1.3.1.38). Catalysed by mitochondrial enoyl-[acyl-carrier protein] reductase / trans-2-enoyl-CoA reductase: MECR.
Step 25: Tetradecanoyl-CoA + Acetyl-CoA <=> 3-Oxopalmitoyl-CoA. Reaction R03991 (ACAA2, HADHB, ACAA1), as in step 4 of module M00087.
Step 26: 3-Oxopalmitoyl-CoA <=> (S)-3-Hydroxyhexadecanoyl-CoA. Reaction R04737 (HADH, EHHADH, HADHA), as in step 3 of module M00087.
Step 27: (S)-3-Hydroxyhexadecanoyl-CoA <=> trans-Hexadec-2-enoyl-CoA. Reaction R04738 (ECHS1, EHHADH, HADHA), as in step 2 of module M00087.
Step 28: trans-Hexadec-2-enoyl-CoA => Palmitoyl-CoA. Palmitoyl-CoA + NADP+ <=> trans-Hexadec-2-enoyl-CoA + NADPH + H+ (R01278, EC 1.3.1.38). Catalysed by mitochondrial enoyl-[acyl-carrier protein] reductase / trans-2-enoyl-CoA reductase: MECR.

[beta-Oxidation, peroxisome, VLCFA (module M00861, complete in this genome)]
Step 1: (6Z,9Z,12Z,15Z,18Z,21Z)-Tetracosahexaenoyl-CoA => (2E,6Z,9Z,12Z,15Z,18Z,21Z)-Tetracosaheptaenoyl-CoA. (6Z,9Z,12Z,15Z,18Z,21Z)-Tetracosahexaenoyl-CoA + Oxygen <=> (2E,6Z,9Z,12Z,15Z,18Z,21Z)-Tetracosaheptaenoyl-CoA + Hydrogen peroxide (R07934, EC 1.3.3.6). Catalysed by acyl-CoA oxidase: ACOX3, ACOX1.
Step 2: (2E,6Z,9Z,12Z,15Z,18Z,21Z)-Tetracosaheptaenoyl-CoA => (3R,6Z,9Z,12Z,15Z,18Z,21Z)-3-Hydroxytetracosahexaenoyl-CoA. (3R,6Z,9Z,12Z,15Z,18Z,21Z)-3-Hydroxytetracosahexaenoyl-CoA <=> (2E,6Z,9Z,12Z,15Z,18Z,21Z)-Tetracosaheptaenoyl-CoA + H2O (R07935, EC 4.2.1.119). Catalysed by (3R)-3-hydroxyacyl-CoA dehydrogenase / 3a,7a,12a-trihydroxy-5b-cholest-24-enoyl-CoA hydratase / enoyl-CoA hydratase 2: HSD17B4 (114056305).
Step 3: (3R,6Z,9Z,12Z,15Z,18Z,21Z)-3-Hydroxytetracosahexaenoyl-CoA => (6Z,9Z,12Z,15Z,18Z,21Z)-3-Oxotetracosahexaenoyl-CoA. (3R,6Z,9Z,12Z,15Z,18Z,21Z)-3-Hydroxytetracosahexaenoyl-CoA + NAD+ <=> (6Z,9Z,12Z,15Z,18Z,21Z)-3-Oxotetracosahexaenoyl-CoA + NADH + H+ (R07936, EC 1.1.1.-). Catalysed by (3R)-3-hydroxyacyl-CoA dehydrogenase / 3a,7a,12a-trihydroxy-5b-cholest-24-enoyl-CoA hydratase / enoyl-CoA hydratase 2: HSD17B4.
Step 4: (6Z,9Z,12Z,15Z,18Z,21Z)-3-Oxotetracosahexaenoyl-CoA => (4Z,7Z,10Z,13Z,16Z,19Z)-Docosahexaenoyl-CoA. (4Z,7Z,10Z,13Z,16Z,19Z)-Docosahexaenoyl-CoA + Acetyl-CoA <=> CoA + (6Z,9Z,12Z,15Z,18Z,21Z)-3-Oxotetracosahexaenoyl-CoA (R07937, EC 2.3.1.16, 2.3.1.176). Catalysed by acetyl-CoA acyltransferase 1: ACAA1; sterol carrier protein 2: SCP2 (114062766).
Step 5: New starting compound: (6Z,9Z,12Z,15Z,18Z)-Tetracosapentaenoyl-CoA => (2E,6Z,9Z,12Z,15Z,18Z)-Tetracosahexaenoyl-CoA. (6Z,9Z,12Z,15Z,18Z)-Tetracosapentaenoyl-CoA + Oxygen <=> (2E,6Z,9Z,12Z,15Z,18Z)-Tetracosahexaenoyl-CoA + Hydrogen peroxide (R07950, EC 1.3.3.6). Catalysed by acyl-CoA oxidase: ACOX3, ACOX1.
Step 6: (2E,6Z,9Z,12Z,15Z,18Z)-Tetracosahexaenoyl-CoA => (3R,6Z,9Z,12Z,15Z,18Z)-3-Hydroxytetracosapentaenoyl-CoA. (3R,6Z,9Z,12Z,15Z,18Z)-3-Hydroxytetracosapentaenoyl-CoA <=> (2E,6Z,9Z,12Z,15Z,18Z)-Tetracosahexaenoyl-CoA + H2O (R07951, EC 4.2.1.119). Catalysed by (3R)-3-hydroxyacyl-CoA dehydrogenase / 3a,7a,12a-trihydroxy-5b-cholest-24-enoyl-CoA hydratase / enoyl-CoA hydratase 2: HSD17B4.
Step 7: (3R,6Z,9Z,12Z,15Z,18Z)-3-Hydroxytetracosapentaenoyl-CoA => (6Z,9Z,12Z,15Z,18Z)-3-Oxotetracosapentaenoyl-CoA. (3R,6Z,9Z,12Z,15Z,18Z)-3-Hydroxytetracosapentaenoyl-CoA + NAD+ <=> (6Z,9Z,12Z,15Z,18Z)-3-Oxotetracosapentaenoyl-CoA + NADH + H+ (R07952, EC 1.1.1.-). Catalysed by (3R)-3-hydroxyacyl-CoA dehydrogenase / 3a,7a,12a-trihydroxy-5b-cholest-24-enoyl-CoA hydratase / enoyl-CoA hydratase 2: HSD17B4.
Step 8: (6Z,9Z,12Z,15Z,18Z)-3-Oxotetracosapentaenoyl-CoA => (4Z,7Z,10Z,13Z,16Z)-Docosapentaenoyl-CoA. (4Z,7Z,10Z,13Z,16Z)-Docosapentaenoyl-CoA + Acetyl-CoA <=> CoA + (6Z,9Z,12Z,15Z,18Z)-3-Oxotetracosapentaenoyl-CoA (R07953, EC 2.3.1.16, 2.3.1.176). Catalysed by acetyl-CoA acyltransferase 1: ACAA1; sterol carrier protein 2: SCP2.

[Fatty acid biosynthesis, initiation (module M00082, complete in this genome)]
Step 1: Acetyl-CoA => Malonyl-CoA. ATP + Acetyl-CoA + HCO3- <=> ADP + Orthophosphate + Malonyl-CoA (R00742, EC 6.4.1.2). Catalysed by acetyl-CoA carboxylase / biotin carboxylase 1: ACACA (114057474).
Step 2: Malonyl-CoA => Malonyl-[acyl-carrier protein]. Malonyl-CoA + Acyl-carrier protein <=> CoA + Malonyl-[acyl-carrier protein] (R01626, EC 2.3.1.39, 2.3.1.85). Catalysed by [acyl-carrier-protein] S-malonyltransferase: MCAT (114068616); fatty acid synthase, animal type: FASN.
Step 3: From the substrate of step 1: Acetyl-CoA => Acetyl-[acyl-carrier protein]. Acetyl-CoA + Acyl-carrier protein <=> CoA + Acetyl-[acyl-carrier protein] (R01624, EC 2.3.1.85). Catalysed by fatty acid synthase, animal type: FASN.
Step 4: Acetyl-[acyl-carrier protein] + Malonyl-[acyl-carrier protein] => Acetoacetyl-[acp]. Reaction R04355 (FASN, OXSM), as in step 1 of module M00083.

[Further reactions]
* Hexadecanoic acid => Palmitoyl-CoA. ATP + Hexadecanoic acid + CoA <=> AMP + Palmitoyl-CoA + Diphosphate (R01280, EC 6.2.1.3). Catalysed by long-chain-fatty-acid---CoA ligase: ACSL1 (114055576), ACSL5 (114057393), ACSL4 (114059693), ACSL6 (114065700), ACSL3 (114067625); long-chain-fatty-acid---CoA ligase: ACSBG1 (114066690), ACSBG2 (114070811).
* Hexadecanoyl-[acp] => Hexadecanoic acid. Hexadecanoyl-[acp] + H2O <=> Acyl-carrier protein + Hexadecanoic acid (R01706, EC 2.3.1.85). Catalysed by fatty acid synthase, animal type: FASN.
* Hexadecanoyl-[acp] => 3-Oxostearoyl-[acp]. Hexadecanoyl-[acp] + Malonyl-[acyl-carrier protein] <=> 3-Oxostearoyl-[acp] + Acyl-carrier protein + CO2 (R07762, EC 2.3.1.179, 2.3.1.199). Catalysed by 3-oxoacyl-[acyl-carrier-protein] synthase II: OXSM; elongation of very long chain fatty acids protein 6: ELOVL3 (114054680), ELOVL6 (114062169).
* Palmitoyl-CoA => Hexadecanoic acid. Palmitoyl-CoA + H2O <=> CoA + Hexadecanoic acid (R01274, EC 3.1.2.22). Catalysed by palmitoyl-protein thioesterase: PPT1 (114067769).
* Palmitoyl-CoA => 3-Oxostearoyl-CoA. Malonyl-CoA + Palmitoyl-CoA <=> 3-Oxostearoyl-CoA + CoA + CO2 (R07758, EC 2.3.1.199). Catalysed by elongation of very long chain fatty acids protein 6: ELOVL3, ELOVL6.
* 3-Oxostearoyl-CoA => 3-Hydroxyoctadecanoyl-CoA. 3-Oxostearoyl-CoA + NADPH + H+ <=> 3-Hydroxyoctadecanoyl-CoA + NADP+ (R07759, EC 1.1.1.330). Catalysed by 17beta-estradiol 17-dehydrogenase / very-long-chain 3-oxoacyl-CoA reductase: HSD17B12 (114062366).
* 3-Hydroxyoctadecanoyl-CoA => (2E)-Octadecenoyl-CoA. 3-Hydroxyoctadecanoyl-CoA <=> (2E)-Octadecenoyl-CoA + H2O (R07760, EC 4.2.1.134). Catalysed by very-long-chain (3R)-3-hydroxyacyl-CoA dehydratase: HACD3 (114055277), HACD4 (114056566), HACD2 (114058105), HACD1 (114066705).
* (2E)-Octadecenoyl-CoA => Stearoyl-CoA. (2E)-Octadecenoyl-CoA + NADPH + H+ <=> Stearoyl-CoA + NADP+ (R07761, EC 1.3.1.93). Catalysed by very-long-chain enoyl-CoA reductase: TECR (114055627).
* Links Stearoyl-CoA and Oleoyl-CoA. Stearoyl-CoA + 2 Ferrocytochrome b5 + Oxygen + 2 H+ <=> Oleoyl-CoA + 2 Ferricytochrome b5 + 2 H2O (R02222, EC 1.14.19.1). Catalysed by stearoyl-CoA desaturase (Delta-9 desaturase): SCD (114054702), SCD5 (114059151).
* Linoleoyl-CoA => gamma-Linolenoyl-CoA. Linoleoyl-CoA + 2 Ferrocytochrome b5 + Oxygen + 2 H+ <=> gamma-Linolenoyl-CoA + 2 Ferricytochrome b5 + 2 H2O (R03814, EC 1.14.19.3). Catalysed by acyl-CoA 6-desaturase (Delta-6 desaturase): 114067866.
* (9Z,12Z,15Z)-Octadecatrienoyl-CoA => (6Z,9Z,12Z,15Z)-Octadecatetraenoyl-CoA. (9Z,12Z,15Z)-Octadecatrienoyl-CoA + 2 Ferrocytochrome b5 + Oxygen + 2 H+ <=> (6Z,9Z,12Z,15Z)-Octadecatetraenoyl-CoA + 2 Ferricytochrome b5 + 2 H2O (R07933, EC 1.14.19.3). Catalysed by acyl-CoA 6-desaturase (Delta-6 desaturase): 114067866.
* Oleoyl-CoA => (6Z,9Z)-Octadecadienoyl-CoA. Oleoyl-CoA + 2 Ferrocytochrome b5 + Oxygen + 2 H+ <=> (6Z,9Z)-Octadecadienoyl-CoA + 2 Ferricytochrome b5 + 2 H2O (R12167, EC 1.14.19.3). Catalysed by acyl-CoA 6-desaturase (Delta-6 desaturase): 114067866.
* L-Palmitoylcarnitine => Palmitoyl-CoA. Palmitoyl-CoA + L-Carnitine <=> CoA + L-Palmitoylcarnitine (R01923, EC 2.3.1.21). Catalysed by carnitine O-palmitoyltransferase 1, liver isoform: CPT1A (114056757); carnitine O-palmitoyltransferase 2: CPT2 (114062806); carnitine O-palmitoyltransferase 1, muscle isoform: 114071662.
* (9Z,12Z,15Z,18Z,21Z)-Tetracosapentaenoyl-CoA => (6Z,9Z,12Z,15Z,18Z,21Z)-Tetracosahexaenoyl-CoA. (9Z,12Z,15Z,18Z,21Z)-Tetracosapentaenoyl-CoA + 2 Ferrocytochrome b5 + Oxygen + 2 H+ <=> (6Z,9Z,12Z,15Z,18Z,21Z)-Tetracosahexaenoyl-CoA + 2 Ferricytochrome b5 + 2 H2O (R11110, EC 1.14.19.3). Catalysed by acyl-CoA 6-desaturase (Delta-6 desaturase): 114067866.
* (9Z,12Z,15Z,18Z)-Tetracosatetraenoyl-CoA => (6Z,9Z,12Z,15Z,18Z)-Tetracosapentaenoyl-CoA. (9Z,12Z,15Z,18Z)-Tetracosatetraenoyl-CoA + 2 Ferrocytochrome b5 + Oxygen + 2 H+ <=> (6Z,9Z,12Z,15Z,18Z)-Tetracosapentaenoyl-CoA + 2 Ferricytochrome b5 + 2 H2O (R11111, EC 1.14.19.3). Catalysed by acyl-CoA 6-desaturase (Delta-6 desaturase): 114067866.
* Icosenoyl-CoA => (8Z,11Z)-Icosadienoyl-CoA. Icosenoyl-CoA + 2 Ferrocytochrome b5 + Oxygen + 2 H+ <=> (8Z,11Z)-Icosadienoyl-CoA + 2 Ferricytochrome b5 + 2 H2O (R12168, EC 1.14.19.3). Catalysed by acyl-CoA 6-desaturase (Delta-6 desaturase): 114067866.
* (11Z,14Z,17Z)-Icosatrienoyl-CoA => (8Z,11Z,14Z,17Z)-Icosatetraenoyl-CoA. (11Z,14Z,17Z)-Icosatrienoyl-CoA + 2 Ferrocytochrome b5 + Oxygen + 2 H+ <=> (8Z,11Z,14Z,17Z)-Icosatetraenoyl-CoA + 2 Ferricytochrome b5 + 2 H2O (R12170, EC 1.14.19.3). Catalysed by acyl-CoA 6-desaturase (Delta-6 desaturase): 114067866.
* (11Z,14Z)-Icosadienoyl-CoA => 8,11,14-Eicosatrienoyl-CoA. (11Z,14Z)-Icosadienoyl-CoA + 2 Ferrocytochrome b5 + Oxygen + 2 H+ <=> 8,11,14-Eicosatrienoyl-CoA + 2 Ferricytochrome b5 + 2 H2O (R12171, EC 1.14.19.3). Catalysed by acyl-CoA 6-desaturase (Delta-6 desaturase): 114067866.
* Malonate => Malonyl-CoA. ATP + Malonate + CoA <=> AMP + Diphosphate + Malonyl-CoA (R12300, EC 6.2.1.76, 6.2.1.-). Catalysed by malonyl-CoA/methylmalonyl-CoA synthetase: ACSF3 (114068202).

[Other genes on the map]
* ELOVL2 (114066346): elongation of very long chain fatty acids protein 2 [K10205; EC 2.3.1.199]
* ELOVL5 (114064901): elongation of very long chain fatty acids protein 5 [K10244; EC 2.3.1.199]
* ELOVL1 (114066170): elongation of very long chain fatty acids protein 1 [K10247; EC 2.3.1.199]
* 114066535: elongation of very long chain fatty acids protein 4 [K10249; EC 2.3.1.199]
* ELOVL4 (114067169): elongation of very long chain fatty acids protein 4 [K10249; EC 2.3.1.199]
* ELOVL7 (114057209): elongation of very long chain fatty acids protein 7 [K10250; EC 2.3.1.199]
* HSD17B8 (114073640): estradiol 17-beta-dehydrogenase 8 [K13370; EC 1.1.1.62, 1.1.1.239]

[Modules complete in this genome]
* beta-Oxidation, acyl-CoA synthesis (M00086)
* Fatty acid elongation in endoplasmic reticulum (M00415)
* Fatty acid biosynthesis, initiation (M00082)
* Fatty acid biosynthesis, elongation (M00083)
* Fatty acid elongation in mitochondria (M00085)
* beta-Oxidation (M00087)
* beta-Oxidation, peroxisome, VLCFA (M00861)
* Fatty acid biosynthesis in mitochondria, animals (M00873)
